AGORA2 Escherichia coli FRIK1990: ROS detoxification
Organism: Escherichia coli FRIK1990
3 reactions and 12 genes.

reaction | equation | compartment | EC | gene rule | PMID
Superoxide Dismutase | 2 H+ + 2 superoxide => Hydrogen peroxide + O2 | cytosol | 1.15.1.1 | ECFRIK1990_RS25575 or (WP_000007283.1 or ECFRIK1990_RS11995) or (ECFRIK1990_RS06240 or ECFRIK1990_RS11945) or WP_001297064.1 or WP_001296937.1 | -
hydrogen peroxide reductase (thioredoxin) | Hydrogen peroxide + Reduced thioredoxin => 2 H2O + Oxidized thioredoxin | cytosol | 1.11.1.7 | ECFRIK1990_RS24900 | -
Hydrogen-Peroxide:Hydrogen-Peroxide Oxidoreductase Ec:1.11.1.6 | 2 Hydrogen peroxide => 2 H2O + O2 | cytosol | 1.11.1.6 | (ECFRIK1990_RS12675 or ECFRIK1990_RS06820 or ECFRIK1990_RS25795 or WP_000488340.1) or (ECFRIK1990_RS06820 or ECFRIK1990_RS12675 or WP_000488340.1 or ECFRIK1990_RS25795) | -

Genes: ECFRIK1990_RS25575, WP_000007283.1, ECFRIK1990_RS11995, ECFRIK1990_RS06240, ECFRIK1990_RS11945, WP_001297064.1, WP_001296937.1, ECFRIK1990_RS24900, ECFRIK1990_RS12675, ECFRIK1990_RS06820, ECFRIK1990_RS25795, WP_000488340.1